Fructose and mannose metabolism in Paraprevotella xylaniphila YIT 11841
Subsystem of AGORA 1.03 Paraprevotella xylaniphila YIT 11841, a genome-scale metabolic model of Paraprevotella xylaniphila YIT 11841. It holds 12 reactions and 15 genes.

reaction | equation | compartment | EC | gene rule | PMID
D-Fructose 1-Phosphate D-Glyceraldehyde-3-Phosphate-Lyase | D-Fructose 1-phosphate <=> Dihydroxyacetone phosphate + D-Glyceraldehyde | cytosol | 4.1.2.13 | g.3278.peg.2712 | -
L-fuculose 1-phosphate aldolase | L-Fuculose 1-phosphate <=> Dihydroxyacetone phosphate + (S)-lactaldehyde | cytosol | 4.1.2.17 | g.3278.peg.3052 | -
L-fucose isomerase | L-fucose <=> L-fuculose | cytosol | 5.3.1.3 | g.3278.peg.3105 | -
L-fuculokinase | ATP + L-fuculose => ADP + L-Fuculose 1-phosphate + H+ | cytosol | 2.7.1.51 | g.3278.peg.3136 | -
Hexokinase (D-Mannose:ATP) | ATP + D-Mannose => ADP + H+ + D-Mannose 6-phosphate | cytosol | 2.7.1.1, 2.7.1.7 | - | -
Mannose-6-Phosphate Isomerase | D-Mannose 6-phosphate <=> D-Fructose 6-phosphate | cytosol | 5.3.1.8 | g.3278.peg.2911 or g.3278.peg.1874 | -
Phosphomannomutase | D-Mannose 1-phosphate <=> D-Mannose 6-phosphate | cytosol | 5.4.2.8 | g.3278.peg.1690 | -
Mannose-1-Phosphate Guanylyltransferase (GDP) | GDP + H+ + D-Mannose 1-phosphate => GDP-alpha-D-mannose(2-) + phosphate | cytosol | 2.7.7.22 | (g.3278.peg.1041 or g.3278.peg.2664) or (g.3278.peg.2664 or g.3278.peg.1041) | -
GDP-D-Mannose Dehydratase | GDP-alpha-D-mannose(2-) => GDP-4-dehydro-6-deoxy-alpha-D-mannose(2-) + H2O | cytosol | 4.2.1.47 | g.3278.peg.2795 | -
GDP-L-Fucose Synthase | GDP-4-dehydro-6-deoxy-alpha-D-mannose(2-) + H+ + NADPH => GDP-L-fucose(2-) + NADP+ | cytosol | 1.1.1.271 | g.3278.peg.2923 | -
xylose isomerase | D-glucose <=> D-Fructose | cytosol | 5.3.1.5 | g.3278.peg.661 or g.3278.peg.1066 | -
Hexokinase (D-Fructose:ATP) | ATP + D-Fructose => ADP + D-Fructose 6-phosphate + H+ | cytosol | 2.7.1.1, 2.7.1.4 | g.3278.peg.1029 or g.3278.peg.385 | -